EMBL GEMs Oceanobacillus massiliensis str N diop Ndiop, a genome-scale metabolic model of Oceanobacillus massiliensis str N diop Ndiop: subsystems with one or two reactions
The model file names no subsystems; reactions are grouped by the subsystem or pathway that their identifiers have in BiGG, VMH, KEGG or MetaCyc, so a group may be only a fragment of its pathway.

Ubiquinone and other terpenoid-quinone biosynthesis
- 2-Oxoglutarate + H+ + Isochorismate => 2-Succinyl-6-hydroxy-2,4-cyclohexadiene-1-carboxylate + CO2 + Pyruvate in the cytosol. 2 succinyl 6 hydroxy 2 4 cyclohexadiene 1 carboxylate synthase (EC 2.2.1.9, 2.5.1.64, 4.1.1.71), encoded by WP_010647292.1.

Aromatic Compounds Degradation, B Ketoadipate pathway
- Succinyl-CoA + 3-Oxoadipate => 3-Oxoadipyl-CoA + Succinate in the cytosol. 3-oxoadipate CoA-transferase (EC 2.8.3.6), no gene assigned.

Benzoate degradation
- CoA + 3-Oxoadipyl-CoA => Acetyl-CoA + Succinyl-CoA in the cytosol. 3-oxoadipyl-CoA thiolase (EC 2.3.1.174), encoded by WP_010647525.1.

Urea cycle and metabolism of amino groups
- 4-Aminobutanal + H2O + NADP+ => 4-Aminobutanoate + 2 H+ + NADPH in the cytosol. 4-Aminobutyraldehyde:NAD+ oxidoreductase (EC 1.2.1.3), encoded by WP_010647673.1.

Carbohydrate Metabolism
- (S)-2-Acetolactate + H+ => CO2 + R Acetoin in the cytosol. Acetolactate decarboxylase (EC 4.1.1.5), no gene assigned.

Propanoate metabolism
- ATP + CoA + Propionate (n-C3:0) => AMP + Propanoyl-CoA + Diphosphate in the cytosol. Acetyl-CoA synthase (propionate) (EC 6.2.1.17), encoded by WP_010648935.1.
- ATP + Bicarbonate + Propanoyl-CoA => ADP + H+ + (S)-Methylmalonyl-CoA + Phosphate in the cytosol. Propionyl-CoA carboxylase (EC 6.4.1.3), encoded by WP_010649078.1 or WP_010650791.1 or (WP_010649087.1 and WP_010650791.1).

Alternate Carbon, Butanediol Metabolism
- CoA + NAD+ + R Acetoin => Acetaldehyde + Acetyl-CoA + H+ + NADH in the cytosol. Acetoin dehydrogenase, encoded by WP_010651209.1 and WP_010651210.1 and WP_010651211.1.

Nucleotides
- DAMP + DATP <=> 2 DADP in the cytosol. Adenylate kinase (d form), encoded by WP_010652074.1.
- ATP + H+ + Sulfate => Adenosine 5'-phosphosulfate + Diphosphate in the cytosol. Sulfate adenylyltransferase (EC 2.7.7.4), encoded by WP_010649746.1.

Purine metabolism (De novo)
- 5-amino-1-(5-phospho-D-ribosyl)imidazole + ATP + CO2 + H2O => 5-amino-1-(5-phospho-D-ribosyl)imidazole-4-carboxylate + ADP + 2 H+ + Phosphate in the cytosol. Phosphoribosylaminoimidazole carboxylase  ATP dependent, encoded by WP_010651655.1 and WP_010651656.1.

Stickland Reaction
- 2-Oxoglutarate + D-Alanine <=> D-Glutamate + Pyruvate in the cytosol. D-alanine transaminase (EC 2.6.1.21), encoded by WP_010650217.1.

1 2 Propanediol Catabolism
- H+ + NADH + Propanal <=> NAD+ + 1-Propanol in the cytosol. Alcohol dehydrogenase Propanal (EC 1.1.1.202), encoded by WP_010647915.1.
- CoA + NAD+ + Propanal <=> H+ + NADH + Propanoyl-CoA in the cytosol. Methylmalonate-semialdehyde dehydrogenase (propanol) (EC 1.2.1.87), encoded by WP_010651349.1.

Phenylalanine, tyrosine and tryptophan biosynthesis
- Chorismate + Ammonium => Anthranilate + H+ + H2O + Pyruvate in the cytosol. Anthranilate synthase 2 (EC 4.1.3.27), encoded by WP_010651854.1 and WP_010651855.1.

beta-Alanine metabolism
- Beta-Alanine + Pyruvate <=> L-Alanine + Malonate semialdehyde in the cytosol. B alanine pyruvate aminotransferase (EC 2.6.1.18), no gene assigned.

ATP-driven transport
- ATP [cytosol] + H2O [cytosol] + L-Arginine [extracellular space] => ADP [cytosol] + L-Arginine [cytosol] + H+ [cytosol] + Phosphate [cytosol]. L-arginine transport via ABC system (EC 3.6.3.21), encoded by WP_010651805.1 and WP_010651806.1 and WP_010651807.1.

Alternate Carbon and Nitrogen source, Amines and Polyamines Metabolism
- H2O + Choline sulfate => Choline + H+ + Sulfate in the cytosol. CHOLINE-SULFATASE-RXN (EC 3.1.6.6), encoded by WP_010649163.1.

Other Amino Acid Metabolism
- D-Alanine + H2O + O2 => Hydrogen peroxide + Ammonium + Pyruvate in the cytosol. D amino acid oxidase (EC 1.4.3.3), encoded by WP_010650389.1.

Folate biosynthesis
- Dihydroneopterin => Glycolaldehyde + 2 Amino 4 hydroxy 6 hydroxymethyl 7 8 dihydropteridine in the cytosol. Dihydroneopterin aldolase, encoded by WP_010649045.1.
- 4-Aminobenzoate + 2 Amino 4 hydroxy 6 hydroxymethyl 7 8 dihydropteridine => Dihydropteroate + H2O in the cytosol. Dihydropteroate synthase, encoded by WP_010649043.1.

Riboflavin metabolism
- GTP + 3 H2O => Formate + 2 H+ + Diphosphate + 2 5 Diamino 6 hydroxy 4 5 phosphoribosylamino pyrimidine in the cytosol. GTP cyclohydrolase II, encoded by WP_010651483.1 or WP_010651941.1.
- H+ + H2O + 2 5 Diamino 6 hydroxy 4 5 phosphoribosylamino pyrimidine => 5-Amino-6-(5'-phosphoribosylamino)uracil + Ammonium in the cytosol. Diaminohydroxyphosphoribosylaminopyrimidine deaminase, encoded by WP_010651942.1.

Fatty Acid Metabolism
- ATP + 8 CoA + 7 FAD + 7 H2O + Hexadecanoate (n-C16:0) + 7 NAD+ => 8 Acetyl-CoA + AMP + 7 FADH2 + 7 H+ + 7 NADH + Diphosphate in the cytosol. Fatty acid oxidation (n-C16:0), no gene assigned.
- ATP + 9 CoA + 8 FAD + 8 H2O + 8 NAD+ + Octadecanoate (n-C18:0) => 9 Acetyl-CoA + AMP + 8 FADH2 + 8 H+ + 8 NADH + Diphosphate in the cytosol. Fatty acid oxidation (octadecanoate), no gene assigned.

Fructose and mannose metabolism
- D-Fructose 1-phosphate <=> Dihydroxyacetone phosphate + D-Glyceraldehyde in the cytosol. D Fructose 1 phosphate D glyceraldehyde 3 phosphate lyase (EC 4.1.2.13), encoded by WP_010648402.1.
- NAD+ + D-Sorbitol => D-Fructose + H+ + NADH in the cytosol. D sorbitol dehydrogenase  D fructose producing (EC 1.1.1.15), encoded by WP_010648201.1 or WP_010648207.1.

Phosphate and sulfur
- Methanesulfonate + O2 + Flavin mononucleotide reduced => Formaldehyde + FMN + H+ + H2O + Sulfite in the cytosol. FmnRD dependent monooxygenase  methanesulfonate, no gene assigned.
- 4 H+ + 3 NADPH + Sulfite => 3 H2O + Hydrogen sulfide + 3 NADP+ in the cytosol. Sulfite reductase  NADPH2 (EC 1.8.1.2), encoded by WP_010649757.1 or WP_010649759.1.

Energy Metabolism
- 2 Fe3+ [extracellular space] + Ubiquinol [cytosol] => 2 Fe2+ [extracellular space] + 2 H+ [extracellular space] + Ubiquinone [cytosol]. Quinon:iron(III) oxidoreductase, no gene assigned.

Glycine, serine and threonine metabolism
- Glycine + H+ + Lipoylprotein => CO2 + S Aminomethyldihydrolipoylprotein in the cytosol. Glycine-cleavage complex (EC 1.4.4.2), encoded by WP_010650850.1 and WP_010650852.1.

One carbon pool by folate
- 5,6,7,8-Tetrahydrofolate + S Aminomethyldihydrolipoylprotein => 5,10-Methylenetetrahydrofolate + Ammonium + Dihydrolipolprotein in the cytosol. Glycine cleavage complex (EC 2.1.2.10), encoded by WP_010650854.1 or (WP_010647385.1 and WP_010650854.1).

Glycogen Metabolism
- 1124 H2O + Glycogen (n=1500 repeat units) (glc alpha 1,4/6 glc) => 750 D-Glucose + 375 Maltose in the extracellular space. Glycogen hydrolysis by samylases, encoded by WP_010650048.1.

Terpenoid backbone biosynthesis
- Hydroxymethylglutaryl CoA => Acetoacetate + Acetyl-CoA in the cytosol. Hydroxymethylglutaryl-CoA lyase (EC 4.1.3.4), encoded by WP_010649837.1.

Central Metabolism
- Butanoyl-CoA <=> Isobutyryl-CoA in the cytosol. Isobutyryl-CoA mutase (EC 5.4.99.13), encoded by WP_010650792.1 and WP_010650793.1.
- Myo-Inositol + NAD+ => H+ + NADH + 2-Inosose in the cytosol. Inositol 2-dehydrogenase (EC 1.1.1.18), encoded by WP_010651798.1.

Channel-type facilitator
- Potassium [cytosol] + H+ [extracellular space] => H+ [cytosol] + Potassium [extracellular space]. Potassium transport out via proton antiport, encoded by WP_010648568.1 or WP_010648570.1 or WP_010648574.1 or WP_010649146.1 or WP_010650977.1 or WP_044476782.1.

Starch and sucrose metabolism
- H2O + Maltose => 2 D-Glucose in the cytosol. Alpha glucosidase (EC 3.2.1.20), encoded by WP_010647732.1 or WP_010650048.1.

Inositol phosphate metabolism
- D-Glucose 6-phosphate => 1D-myo-Inositol 1-phosphate in the cytosol. Myo Inositol 1 phosphate synthase (EC 5.5.1.4), no gene assigned.

Inositol Metabolism
- CoA + Malonate semialdehyde + NAD+ => Acetyl-CoA + CO2 + NADH in the cytosol. Methylmalonate-semialdehyde dehydrogenase (malonic semialdehyde) (EC 1.2.1.27), encoded by WP_010651349.1.

Wood Ljungadhl Pathway
- H+ + 5,10-Methylenetetrahydrofolate + 2 NADH + Ferredoxin (oxidized form 4:2) <=> 5-Methyltetrahydrofolate + 2 NAD+ + Ferredoxin (reduced form 4:2) in the cytosol. 5,10-methylenetetrahydrofolate reductase (Ferredoxin) Electron bifurcating, no gene assigned.

Other
- H+ + Ammonia <=> Ammonium in the cytosol. Ammomnium proton dissociation, spontaneous (no gene).

Biomass and maintenance functions
- ATP + H2O => ADP + H+ + Phosphate in the cytosol. Nucleoside-triphosphatase (ATP) (EC 3.6.4.9), encoded by WP_010649033.1 or WP_010649396.1 or WP_010650943.1.
- ATP + H2O => ADP + H+ + Phosphate in the cytosol. ATP maintenance requirement (EC 3.6.1.15, 3.6.1.3, 3.6.1.5), spontaneous (no gene).

TCA cycle
- ATP + Bicarbonate + Pyruvate => ADP + H+ + Oxaloacetate + Phosphate in the cytosol. Pyruvate carboxylase (EC 6.4.1.1), encoded by WP_010649087.1 or WP_044476815.1.
- NAD+ + Dihydrolipoamide => H+ + NADH + Lipoamide in the cytosol. Pyruvate dehydrogenase (dihydrolipoamide dehydrogenase) reversible (EC 1.8.1.4), encoded by WP_010649564.1 or WP_010651428.1.

Gluconeogenesis
- H+ + Pyruvate + Lipoamide => CO2 + S-Acetyldihydrolipoamide in the cytosol. Pyruvate dehydrogenase (lipoamide) (EC 1.2.4.1), no gene assigned.
- CoA + S-Acetyldihydrolipoamide <=> Acetyl-CoA + Dihydrolipoamide in the cytosol. Pyruvate dehydrogenase (dihydrolipoamide) reversible (EC 2.3.1.12), no gene assigned.

Respiration
- ATP + Diphosphate => ADP + Inorganic triphosphate in the cytosol. Polyphosphate kinase, encoded by WP_010647910.1 or WP_010647992.1.
- ATP + Phosphate => ADP + Diphosphate in the cytosol. Polyphosphate kinase, encoded by WP_010647992.1.

Vitamin B6 metabolism
- O2 + Pyridoxine => Hydrogen peroxide + Pyridoxal in the cytosol. Pyridoxine oxidase (EC 1.4.3.5), encoded by WP_010651751.1.

Raffinose Metabolism
- H2O + Raffinose => D-Fructose + Melibiose in the cytosol. Raffinose hydrolyzing enzyme (EC 3.2.1.26), encoded by WP_010650548.1.

Secondary transporters
- H+ [extracellular space] + D-Sorbitol [extracellular space] => H+ [cytosol] + D-Sorbitol [cytosol]. D sorbitol transport in via proton symport, no gene assigned.

Glycogen and sucrose metabolism
- D-Fructose 6-phosphate + UDPglucose => H+ + Sucrose 6-phosphate + UDP in the cytosol. Sucrose phosphate synthase (EC 2.4.1.14), no gene assigned.
- H2O + Sucrose 6-phosphate => Phosphate + Sucrose in the cytosol. Sucrose-phosphate phosphatase (EC 3.1.3.24), encoded by WP_010651247.1.

Oxidoreduction of electron transfer metabolites
- H+ + NADPH + Succinyl-CoA <=> CoA + NADP+ + Succinic semialdehyde in the cytosol. Succinyl-coA reductase (NADPH) (EC 1.2.1.76), encoded by WP_010651246.1.

SUCC transport
- ATP [cytosol] + H2O [cytosol] + Succinate [extracellular space] => ADP [cytosol] + H+ [cytosol] + Phosphate [cytosol] + Succinate [cytosol]. Succinate transport via ABC system, encoded by WP_010648081.1.

Cofactor and Prosthetic Group Metabolism
- Hydrogen peroxide + Reduced thioredoxin => 2 H2O + Oxidized thioredoxin in the cytosol. Hydrogen peroxide reductase (thioredoxin) (EC 1.11.1.16), encoded by (WP_010651085.1 and WP_010651437.1) or (WP_010651437.1 and WP_010651766.1).

Thiamine metabolism
- H2O + Thiamin => 4-Amino-5-hydroxymethyl-2-methylpyrimidine + 4-Methyl-5-(2-hydroxyethyl)-thiazole + H+ in the cytosol. Thiaminase (EC 3.5.99.2), encoded by WP_010651892.1.

Tryptophan metabolism
- 2-Oxoglutarate + L-Tryptophan <=> L-Glutamate + Indolepyruvate in the cytosol. Tryptophan transaminase (EC 2.6.1.27), encoded by WP_010651368.1 or WP_044476734.1.

Aminosugar metabolism
- H2O + UDP-N-acetyl-D-glucosamine => N-Acetyl-D-mannosamine + H+ + UDP in the cytosol. UDP-N-acetyl-D-glucosamine 2-epimerase (Hydrolysis) (EC 5.1.3.7), encoded by WP_010648145.1 or WP_010648249.1 or WP_010651791.1.